Citric Acid Cycle in Escherichia coli (genome 562.58145)
Subsystem of BiGGr 562_58145, a genome-scale metabolic model of Escherichia coli (genome 562.58145). It holds 14 reactions and 22 genes.
The model file names no subsystems; reactions are grouped by the subsystem or pathway that their identifiers have in BiGG, VMH, KEGG or MetaCyc, so a group may be only a fragment of its pathway.

1. fumarate reductase (FRD3), EC 1.3.99.1
   2-demethylmenaquinol-8 + fumarate(2-) => 2-demethylmenaquinone-8 + succinate(2-)  (cytosol)
   Genes: AMKPPNLM_04214 and AMKPPNLM_04215 and AMKPPNLM_04213 and AMKPPNLM_04212

2. succinyl-CoA synthetase (ADP-forming) (SUCOAS), EC 6.2.1.5
   ATP(4-) + coenzyme A(4-) + succinate(2-) <=> ADP(3-) + phosphate + succinyl-CoA(5-)  (cytosol)
   Genes: AMKPPNLM_03263 and AMKPPNLM_03264

3. fumarase (FUM), EC 4.2.1.2
   fumarate(2-) + H2O <=> (S)-malate(2-)  (cytosol)
   Genes: AMKPPNLM_02244 or AMKPPNLM_04300 or AMKPPNLM_02245

4. malate dehydrogenase (MDHi2), EC 1.1.1.299, 1.1.1.37
   (S)-malate(2-) + NAD(1-) <=> hydron + NADH(2-) + oxaloacetate(2-)  (cytosol)
   Genes: AMKPPNLM_00524

5. citrate synthase (CS), EC 2.3.3.1, 2.3.3.16, 2.3.3.3
   acetyl-CoA(4-) + H2O + oxaloacetate(2-) => citrate(3-) + coenzyme A(4-) + hydron  (cytosol)
   Genes: AMKPPNLM_03272

6. Citrate lyase (CITL), EC 4.1.3.6
   citrate(3-) => acetate + oxaloacetate(2-)  (cytosol)
   Genes: AMKPPNLM_03372 and (AMKPPNLM_03369 and AMKPPNLM_03370 and AMKPPNLM_03371)

7. aconitase (half-reaction A, Citrate hydro-lyase) (ACONTa_1)
   citrate(3-) <=> cis-aconitate(3-) + H2O  (cytosol)
   Genes: AMKPPNLM_03823 or AMKPPNLM_02558

8. aconitase (half-reaction B, Isocitrate hydro-lyase) (ACONTb), EC 4.2.1.3
   cis-aconitate(3-) + H2O <=> isocitrate(3-)  (cytosol)
   Genes: AMKPPNLM_03823 or AMKPPNLM_02558

9. isocitrate dehydrogenase (NADP) (ICDHyr), EC 1.1.1.42
   isocitrate(3-) + NADP(3-) <=> 2-oxoglutarate(2-) + CO2 + NADPH(4-)  (cytosol)
   Genes: AMKPPNLM_02779

10. 2-Oxogluterate dehydrogenase (AKGDH), EC 1.2.1.52, 1.2.4.2, 1.8.1.4
   2-oxoglutarate(2-) + coenzyme A(4-) + NAD(1-) => CO2 + NADH(2-) + succinyl-CoA(5-)  (cytosol)
   Genes: AMKPPNLM_03265 and AMKPPNLM_03825 and AMKPPNLM_03266

11. Malate dehydrogenase (menaquinone 8 as acceptor) (MDH3)
   (S)-malate(2-) + menaquinone-8 => menaquinol-8 + oxaloacetate(2-)  (cytosol)
   Genes: AMKPPNLM_01623

12. fumarate reductase (FRD2)
   fumarate(2-) + menaquinol-8 => menaquinone-8 + succinate(2-)  (cytosol)
   Genes: AMKPPNLM_04214 and AMKPPNLM_04215 and AMKPPNLM_04213 and AMKPPNLM_04212

13. Malate dehydrogenase (ubiquinone 8 as acceptor) (MDH2)
   (S)-malate(2-) + ubiquinone-8 => oxaloacetate(2-) + ubiquinol-8  (cytosol)
   Genes: AMKPPNLM_01623

14. malate oxidase (MOX), EC 1.1.5.4
   (S)-malate(2-) + dioxygen => hydrogen peroxide + oxaloacetate(2-)  (cytosol)

Genes: AMKPPNLM_03272, AMKPPNLM_02779, AMKPPNLM_04214, AMKPPNLM_04215, AMKPPNLM_04213, AMKPPNLM_04212, AMKPPNLM_00524, AMKPPNLM_02244, AMKPPNLM_04300, AMKPPNLM_02245, AMKPPNLM_03372, AMKPPNLM_03369, AMKPPNLM_03370, AMKPPNLM_03371, AMKPPNLM_03265, AMKPPNLM_03825, AMKPPNLM_03266, AMKPPNLM_01623, AMKPPNLM_03263, AMKPPNLM_03264, AMKPPNLM_03823, AMKPPNLM_02558